Pathway: Microbial metabolism in diverse environments - Microcystis aeruginosa
KEGG pathway mar01120
Organism: Microcystis aeruginosa (Prokaryotes > Bacteria > Cyanobacteriota > Microcystis)
The steps and any description are KEGG's general ones. This genome's genes are matched to them by orthology.
Class: Pathway map

Reductive pentose phosphate cycle (Calvin cycle) (module M00165, complete in this genome):
1. CO2 + D-Ribulose 1,5-bisphosphate <=> 3-Phospho-D-glycerate. D-Ribulose 1,5-bisphosphate + CO2 + H2O <=> 2 3-Phospho-D-glycerate (R00024, EC 4.1.1.39). Catalysed by ribulose-bisphosphate carboxylase large chain: rbcL (MAE_47890); ribulose-bisphosphate carboxylase small chain: rbcS (MAE_47870).
2. 3-Phospho-D-glycerate <=> 3-Phospho-D-glyceroyl phosphate. ATP + 3-Phospho-D-glycerate <=> ADP + 3-Phospho-D-glyceroyl phosphate (R01512, EC 2.7.2.3). Catalysed by phosphoglycerate kinase: pgk (MAE_43670).
3. 3-Phospho-D-glyceroyl phosphate <=> D-Glyceraldehyde 3-phosphate. D-Glyceraldehyde 3-phosphate + Orthophosphate + NAD+ <=> 3-Phospho-D-glyceroyl phosphate + NADH + H+ (R01061, EC 1.2.1.12, 1.2.1.59). Catalysed by glyceraldehyde 3-phosphate dehydrogenase (phosphorylating): MAE_34890; glyceraldehyde-3-phosphate dehydrogenase (NAD(P)+) (phosphorylating): MAE_25030. Alternatively: D-Glyceraldehyde 3-phosphate + Orthophosphate + NADP+ <=> 3-Phospho-D-glyceroyl phosphate + NADPH + H+ (R01063, EC 1.2.1.59). Catalysed by glyceraldehyde-3-phosphate dehydrogenase (NAD(P)+) (phosphorylating): MAE_25030.
4. D-Glyceraldehyde 3-phosphate <=> Glycerone phosphate (R01015, EC 5.3.1.1). Catalysed by triosephosphate isomerase (TIM): tpi (MAE_11290).
5. D-Glyceraldehyde 3-phosphate + Glycerone phosphate <=> D-Fructose 1,6-bisphosphate. D-Fructose 1,6-bisphosphate <=> Glycerone phosphate + D-Glyceraldehyde 3-phosphate (R01068, EC 4.1.2.13). Catalysed by fructose-bisphosphate aldolase, class II: fbaA (MAE_32470).
6. D-Fructose 1,6-bisphosphate <=> D-Fructose 6-phosphate. D-Fructose 1,6-bisphosphate + H2O <=> D-Fructose 6-phosphate + Orthophosphate (R00762, EC 3.1.3.11). Catalysed by fructose-1,6-bisphosphatase I: fbp (MAE_23860); fructose-1,6-bisphosphatase II / sedoheptulose-1,7-bisphosphatase: MAE_30020.
7. D-Fructose 6-phosphate + D-Glyceraldehyde 3-phosphate <=> D-Erythrose 4-phosphate + D-Xylulose 5-phosphate (R01067, EC 2.2.1.1). Catalysed by transketolase: MAE_11030, MAE_11040, MAE_14970.
8. D-Erythrose 4-phosphate + Glycerone phosphate <=> Sedoheptulose 1,7-bisphosphate. Sedoheptulose 1,7-bisphosphate <=> Glycerone phosphate + D-Erythrose 4-phosphate (R01829, EC 4.1.2.13). Catalysed by fructose-bisphosphate aldolase, class II: fbaA.
9. From the product of step 7: D-Erythrose 4-phosphate + D-Fructose 6-phosphate <=> Sedoheptulose 7-phosphate + D-Glyceraldehyde 3-phosphate. Sedoheptulose 7-phosphate + D-Glyceraldehyde 3-phosphate <=> D-Erythrose 4-phosphate + D-Fructose 6-phosphate (R08575, EC 2.2.1.2). Catalysed by transaldolase: MAE_43370.
10. From the product of step 8: Sedoheptulose 1,7-bisphosphate <=> Sedoheptulose 7-phosphate. Sedoheptulose 1,7-bisphosphate + H2O <=> Sedoheptulose 7-phosphate + Orthophosphate (R01845, EC 3.1.3.11, 3.1.3.37). Catalysed by fructose-1,6-bisphosphatase II / sedoheptulose-1,7-bisphosphatase: MAE_30020.
11. Sedoheptulose 7-phosphate + D-Glyceraldehyde 3-phosphate <=> D-Ribose 5-phosphate + D-Xylulose 5-phosphate (R01641, EC 2.2.1.1). Catalysed by transketolase: MAE_11030, MAE_11040, MAE_14970.
12. D-Ribose 5-phosphate <=> D-Ribulose 5-phosphate (R01056, EC 5.3.1.6). Catalysed by ribose 5-phosphate isomerase A: rpiA (MAE_02500).
13. From the product of step 11: D-Xylulose 5-phosphate <=> D-Ribulose 5-phosphate. D-Ribulose 5-phosphate <=> D-Xylulose 5-phosphate (R01529, EC 5.1.3.1). Catalysed by ribulose-phosphate 3-epimerase: rpe (MAE_61690).
14. D-Ribulose 5-phosphate <=> D-Ribulose 1,5-bisphosphate. ATP + D-Ribulose 5-phosphate <=> ADP + D-Ribulose 1,5-bisphosphate (R01523, EC 2.7.1.19). Catalysed by phosphoribulokinase: prk (MAE_38450).

Pentose phosphate pathway (Pentose phosphate cycle) (module M00004, complete in this genome):
1. beta-D-Glucose 6-phosphate <=> D-Glucono-1,5-lactone 6-phosphate. beta-D-Glucose 6-phosphate + NADP+ <=> D-Glucono-1,5-lactone 6-phosphate + NADPH + H+ (R02736, EC 1.1.1.363, 1.1.1.49). Catalysed by glucose-6-phosphate 1-dehydrogenase: zwf (MAE_43640). Alternatively: beta-D-Glucose 6-phosphate + NAD+ <=> D-Glucono-1,5-lactone 6-phosphate + NADH + H+ (R10907, EC 1.1.1.363). Catalysed by glucose-6-phosphate 1-dehydrogenase: zwf.
2. D-Glucono-1,5-lactone 6-phosphate <=> 6-Phospho-D-gluconate. D-Glucono-1,5-lactone 6-phosphate + H2O <=> 6-Phospho-D-gluconate (R02035, EC 3.1.1.31). Catalysed by 6-phosphogluconolactonase: MAE_11250.
3. 6-Phospho-D-gluconate <=> D-Ribulose 5-phosphate. 6-Phospho-D-gluconate + NADP+ <=> D-Ribulose 5-phosphate + CO2 + NADPH + H+ (R01528, EC 1.1.1.44). Catalysed by 6-phosphogluconate dehydrogenase: MAE_15220. Alternatively: 6-Phospho-D-gluconate + NAD+ <=> D-Ribulose 5-phosphate + CO2 + NADH + H+ (R10221, EC 1.1.1.343). Catalysed by 6-phosphogluconate dehydrogenase: MAE_15220.
4. D-Ribulose 5-phosphate <=> D-Xylulose 5-phosphate. Reaction R01529 (rpe), as in step 13 of module M00165.
5. From the product of step 3: D-Ribulose 5-phosphate <=> D-Ribose 5-phosphate. Reaction R01056 (rpiA), as in step 12 of module M00165.
6. D-Ribose 5-phosphate + D-Xylulose 5-phosphate <=> Sedoheptulose 7-phosphate + D-Glyceraldehyde 3-phosphate. Reaction R01641 (MAE_11030, MAE_11040, MAE_14970), as in step 11 of module M00165.
7. Sedoheptulose 7-phosphate + D-Glyceraldehyde 3-phosphate <=> D-Erythrose 4-phosphate + D-Fructose 6-phosphate. Reaction R08575 (MAE_43370), as in step 9 of module M00165.
8. D-Erythrose 4-phosphate + D-Xylulose 5-phosphate <=> D-Fructose 6-phosphate + D-Glyceraldehyde 3-phosphate. Reaction R01067 (MAE_11030, MAE_11040, MAE_14970), as in step 7 of module M00165.
9. D-Fructose 6-phosphate <=> alpha-D-Glucose 6-phosphate. alpha-D-Glucose 6-phosphate <=> D-Fructose 6-phosphate (R13199, EC 5.3.1.9). Catalysed by glucose-6-phosphate isomerase: MAE_16590.
10. alpha-D-Glucose 6-phosphate <=> beta-D-Glucose 6-phosphate (R02739, EC 5.3.1.9). Catalysed by glucose-6-phosphate isomerase: MAE_16590.

Assimilatory sulfate reduction, sulfate => H2S (module M00176, complete in this genome):
1. Sulfate <=> Adenylyl sulfate. ATP + Sulfate <=> Diphosphate + Adenylyl sulfate (R00529, EC 2.7.7.4). Catalysed by sulfate adenylyltransferase: MAE_17390.
2. Adenylyl sulfate <=> 3'-Phosphoadenylyl sulfate. ATP + Adenylyl sulfate <=> ADP + 3'-Phosphoadenylyl sulfate (R00509, EC 2.7.1.25). Catalysed by adenylylsulfate kinase: cysC (MAE_31330).
3. 3'-Phosphoadenylyl sulfate <=> Sulfite. Thioredoxin + 3'-Phosphoadenylyl sulfate <=> Thioredoxin disulfide + Sulfite + Adenosine 3',5'-bisphosphate (R02021, EC 1.8.4.8). Catalysed by phosphoadenosine phosphosulfate reductase: cysH (MAE_12690).
4. Sulfite <=> Hydrogen sulfide. Hydrogen sulfide + 6 Oxidized ferredoxin + 3 H2O <=> Sulfite + 6 Reduced ferredoxin + 6 H+ (R00859, EC 1.8.7.1). Catalysed by sulfite reductase (ferredoxin): sir (MAE_17290).

Assimilatory nitrate reduction, nitrate => ammonia (module M00531, complete in this genome):
1. Nitrate <=> Nitrite. Nitrite + H2O + 2 Oxidized ferredoxin <=> Nitrate + 2 Reduced ferredoxin (R00791, EC 1.7.7.2). Catalysed by ferredoxin-nitrate reductase: narB (MAE_53960).
2. Nitrite <=> Ammonia. Ammonia + 2 H2O + 6 Oxidized ferredoxin <=> Nitrite + 6 Reduced ferredoxin + 6 H+ (R00790, EC 1.7.7.1). Catalysed by ferredoxin-nitrite reductase: nirA (MAE_02720), nirA (MAE_18410).

Phosphate acetyltransferase-acetate kinase pathway, acetyl-CoA => acetate (module M00579, complete in this genome):
1. Acetyl-CoA <=> Acetyl phosphate. Acetyl-CoA + Orthophosphate <=> CoA + Acetyl phosphate (R00230, EC 2.3.1.8). Catalysed by phosphate acetyltransferase: MAE_60960.
2. Acetyl phosphate <=> Acetate. ATP + Acetate <=> ADP + Acetyl phosphate (R00315, EC 2.7.2.1). Catalysed by acetate kinase: MAE_02800.

CAM (Crassulacean acid metabolism), dark (module M00168, complete in this genome):
1. Phosphoenolpyruvate + CO2 <=> Oxaloacetate. Orthophosphate + Oxaloacetate <=> H2O + Phosphoenolpyruvate + CO2 (R00345, EC 4.1.1.31). Catalysed by phosphoenolpyruvate carboxylase: ppc (MAE_38820).
2. Oxaloacetate <=> (S)-Malate. (S)-Malate + NAD+ <=> Oxaloacetate + NADH + H+ (R00342, EC 1.1.1.37). Catalysed by malate dehydrogenase: MAE_09540.

Reductive citrate cycle (Arnon-Buchanan cycle) (module M00173, partly present):
1. Acetyl-CoA <=> Pyruvate. 2 Reduced ferredoxin + Acetyl-CoA + CO2 + 2 H+ <=> 2 Oxidized ferredoxin + Pyruvate + CoA (R01196, EC 1.2.7.1). Catalysed by pyruvate-ferredoxin/flavodoxin oxidoreductase: MAE_38140. Alternatively: Pyruvate + CoA + Oxidized flavodoxin <=> Acetyl-CoA + CO2 + Reduced flavodoxin (R10866, EC 1.2.8.1). Catalysed by pyruvate-ferredoxin/flavodoxin oxidoreductase: MAE_38140.
2. Pyruvate <=> Phosphoenolpyruvate. ATP + Pyruvate + H2O <=> AMP + Phosphoenolpyruvate + Orthophosphate (R00199, EC 2.7.9.2). Catalysed by pyruvate, water dikinase: MAE_02620, MAE_17590.
3. Phosphoenolpyruvate <=> Oxaloacetate. Reaction R00345 (ppc), as in step 1 of module M00168.
4. Oxaloacetate <=> (S)-Malate. Reaction R00342 (MAE_09540), as in step 2 of module M00168.
5. (S)-Malate <=> Fumarate. (S)-Malate <=> Fumarate + H2O (R01082, EC 4.2.1.2). Catalysed by fumarate hydratase, class II: MAE_06900.
6. Fumarate <=> Succinate. Quinone + Succinate <=> Hydroquinone + Fumarate (R02164, EC 1.3.5.1). Catalysed by succinate dehydrogenase flavoprotein subunit: MAE_56250; succinate dehydrogenase iron-sulfur subunit: MAE_13670; succinate dehydrogenase cytochrome b subunit: MAE_45610.
7. Succinate <=> Succinyl-CoA. ATP + Succinate + CoA <=> ADP + Orthophosphate + Succinyl-CoA (R00405, EC 6.2.1.5). Catalysed by succinyl-CoA synthetase alpha subunit: MAE_29120; succinyl-CoA synthetase beta subunit: MAE_29860.
8. Succinyl-CoA <=> 2-Oxoglutarate. Reaction R01197. No gene is listed for this step.
9. 2-Oxoglutarate <=> Isocitrate. Isocitrate + NADP+ <=> 2-Oxoglutarate + CO2 + NADPH + H+ (R00267, EC 1.1.1.42). Catalysed by isocitrate dehydrogenase: icd (MAE_62530).
10. Isocitrate <=> cis-Aconitate. Isocitrate <=> cis-Aconitate + H2O (R01900, EC 4.2.1.3). Catalysed by aconitate hydratase 2 / 2-methylisocitrate dehydratase: MAE_61240.
11. cis-Aconitate <=> Citrate. Citrate <=> cis-Aconitate + H2O (R01325, EC 4.2.1.3). Catalysed by aconitate hydratase 2 / 2-methylisocitrate dehydratase: MAE_61240.
12. Citrate <=> (3S)-Citryl-CoA. Reaction R01322. No gene is listed for this step.
13. (3S)-Citryl-CoA <=> Oxaloacetate + Acetyl-CoA. Reaction R00354. No gene is listed for this step.

Further reactions:
* Acetyl-CoA <=> Malonyl-CoA. ATP + Acetyl-CoA + HCO3- <=> ADP + Orthophosphate + Malonyl-CoA (R00742, EC 6.4.1.2). Catalysed by acetyl-CoA carboxylase, biotin carboxylase subunit: accC (MAE_16710); acetyl-CoA carboxylase carboxyl transferase subunit alpha: accA (MAE_08070); acetyl-CoA carboxylase carboxyl transferase subunit beta: accD (MAE_57530); acetyl-CoA carboxylase biotin carboxyl carrier protein: accB (MAE_56920).
* Acetoacetyl-CoA <=> Acetyl-CoA. 2 Acetyl-CoA <=> CoA + Acetoacetyl-CoA (R00238, EC 2.3.1.9). Catalysed by acetyl-CoA C-acetyltransferase: phaA (MAE_50060).
* Acetaldehyde <=> Acetyl-CoA. Acetaldehyde + CoA + NAD+ <=> Acetyl-CoA + NADH + H+ (R00228, EC 1.2.1.10). Catalysed by acetaldehyde dehydrogenase / alcohol dehydrogenase: MAE_49340.
* Acetoacetyl-CoA <=> (R)-3-Hydroxybutanoyl-CoA. (R)-3-Hydroxybutanoyl-CoA + NADP+ <=> Acetoacetyl-CoA + NADPH + H+ (R01977, EC 1.1.1.36). Catalysed by acetoacetyl-CoA reductase: phaB (MAE_50050).
* Oxaloacetate + Acetyl-CoA <=> Citrate. Citrate + CoA <=> Acetyl-CoA + H2O + Oxaloacetate (R00351, EC 2.3.3.1, 2.3.3.5). Catalysed by citrate synthase: MAE_05230.
* Isocitrate <=> Oxalosuccinate. Isocitrate + NADP+ <=> Oxalosuccinate + NADPH + H+ (R01899, EC 1.1.1.42). Catalysed by isocitrate dehydrogenase: icd.
* Oxalosuccinate <=> 2-Oxoglutarate. Oxalosuccinate <=> 2-Oxoglutarate + CO2 (R00268, EC 1.1.1.42). Catalysed by isocitrate dehydrogenase: icd.
* 2-Oxoglutarate <=> L-Glutamate. L-Glutamate + NADP+ + H2O <=> 2-Oxoglutarate + Ammonia + NADPH + H+ (R00248, EC 1.4.1.13, 1.4.1.4). Catalysed by glutamate dehydrogenase (NADP+): gdhA (MAE_08260); glutamate synthase (NADPH) small chain: gltD (MAE_14900).
* 5-Oxopentanoate <=> Glutarate. 5-Oxopentanoate + NAD+ + H2O <=> Glutarate + NADH + H+ (R02401, EC 1.2.1.20). Catalysed by succinate-semialdehyde dehydrogenase / glutarate-semialdehyde dehydrogenase: MAE_25340.
* Glycine <=> L-Serine. 5,10-Methylenetetrahydrofolate + Glycine + H2O <=> Tetrahydrofolate + L-Serine (R00945, EC 2.1.2.1). Catalysed by glycine hydroxymethyltransferase: glyA (MAE_38800).
* 2-Phospho-D-glycerate <=> Phosphoenolpyruvate. 2-Phospho-D-glycerate <=> Phosphoenolpyruvate + H2O (R00658, EC 4.2.1.11). Catalysed by enolase 1/2/3: MAE_35090.
* Acetate <=> Acetyl-CoA. ATP + Acetate + CoA <=> AMP + Diphosphate + Acetyl-CoA (R00235, EC 6.2.1.1). Catalysed by acetyl-CoA synthetase: MAE_59220.
* 10-Formyltetrahydrofolate <=> 5,10-Methenyltetrahydrofolate. 5,10-Methenyltetrahydrofolate + H2O <=> 10-Formyltetrahydrofolate + H+ (R01655, EC 3.5.4.9). Catalysed by methylenetetrahydrofolate dehydrogenase (NADP+) / methenyltetrahydrofolate cyclohydrolase: folD (MAE_46740).
* 5,10-Methenyltetrahydrofolate <=> 5,10-Methylenetetrahydrofolate. 5,10-Methylenetetrahydrofolate + NADP+ <=> 5,10-Methenyltetrahydrofolate + NADPH (R01220, EC 1.5.1.5). Catalysed by methylenetetrahydrofolate dehydrogenase (NADP+) / methenyltetrahydrofolate cyclohydrolase: folD.
* 5,10-Methylenetetrahydrofolate <=> 5-Methyltetrahydrofolate. 5-Methyltetrahydrofolate + NAD+ <=> 5,10-Methylenetetrahydrofolate + NADH + H+ (R07168, EC 1.5.1.54). Catalysed by methylenetetrahydrofolate reductase (NADH): MAE_39290.
* 5-Amino-6-(1-D-ribitylamino)uracil <=> 5-Amino-5-(4-hydroxybenzyl)-6-(D-ribitylimino)-5,6-dihydrouracil. 5-Amino-6-(1-D-ribitylamino)uracil + L-Tyrosine + S-Adenosyl-L-methionine <=> 5-Amino-5-(4-hydroxybenzyl)-6-(D-ribitylimino)-5,6-dihydrouracil + Iminoglycine + L-Methionine + 5'-Deoxyadenosine (R12161, EC 2.5.1.147). Catalysed by 5-amino-6-(D-ribitylamino)uracil---L-tyrosine 4-hydroxyphenyl transferase: MAE_44400.
* 5-Amino-5-(4-hydroxybenzyl)-6-(D-ribitylimino)-5,6-dihydrouracil <=> 7,8-Didemethyl-8-hydroxy-5-deazariboflavin. 5-Amino-5-(4-hydroxybenzyl)-6-(D-ribitylimino)-5,6-dihydrouracil + S-Adenosyl-L-methionine <=> 7,8-Didemethyl-8-hydroxy-5-deazariboflavin + Ammonia + L-Methionine + 5'-Deoxyadenosine (R12162, EC 4.3.1.32). Catalysed by 7,8-didemethyl-8-hydroxy-5-deazariboflavin synthase: MAE_05370.
* (2R)-O-Phospho-3-sulfolactate <=> (2R)-3-Sulfolactate. (2R)-O-Phospho-3-sulfolactate + H2O <=> (2R)-3-Sulfolactate + Orthophosphate (R05789, EC 3.1.3.71). Catalysed by 2-phosphosulfolactate phosphatase: MAE_16000.
* (2R)-3-Sulfolactate <=> 3-Sulfopyruvate. (2R)-3-Sulfolactate + NAD+ <=> 3-Sulfopyruvate + NADH + H+ (R07136, EC 1.1.1.37). Catalysed by malate dehydrogenase: MAE_09540.
* L-Aspartate <=> 4-Phospho-L-aspartate. ATP + L-Aspartate <=> ADP + 4-Phospho-L-aspartate (R00480, EC 2.7.2.4). Catalysed by aspartate kinase: MAE_49560.
* 4-Phospho-L-aspartate <=> L-Aspartate 4-semialdehyde. L-Aspartate 4-semialdehyde + Orthophosphate + NADP+ <=> 4-Phospho-L-aspartate + NADPH + H+ (R02291, EC 1.2.1.11). Catalysed by aspartate-semialdehyde dehydrogenase: asd (MAE_62690).
* D-Fructose 6-phosphate <=> D-Fructose 1,6-bisphosphate. ATP + D-Fructose 6-phosphate <=> ADP + D-Fructose 1,6-bisphosphate (R00756, EC 2.7.1.11). Catalysed by ATP-dependent phosphofructokinase / diphosphate-dependent phosphofructokinase: MAE_38160, MAE_52710.
* Oxaloacetate <=> Phosphoenolpyruvate. ATP + Oxaloacetate <=> ADP + Phosphoenolpyruvate + CO2 (R00341, EC 4.1.1.49). Catalysed by phosphoenolpyruvate carboxykinase (ATP): MAE_06160.
* (Z)-But-2-ene-1,2,3-tricarboxylate <=> (2S,3R)-3-Hydroxybutane-1,2,3-tricarboxylate. (2S,3R)-3-Hydroxybutane-1,2,3-tricarboxylate <=> (Z)-But-2-ene-1,2,3-tricarboxylate + H2O (R04425, EC 4.2.1.99). Catalysed by aconitate hydratase 2 / 2-methylisocitrate dehydratase: MAE_61240.
* Acetaldehyde <=> Acetate. Acetaldehyde + NAD+ + H2O <=> Acetate + NADH + H+ (R00710, EC 1.2.1.3). Catalysed by aldehyde dehydrogenase (NAD+): MAE_01980.
* Glycolate <=> Glyoxylate. Glycolate + Oxygen <=> Glyoxylate + Hydrogen peroxide (R00475, EC 1.1.3.15). Catalysed by glycolate dehydrogenase FAD-linked subunit: glcD (MAE_52600); glycolate dehydrogenase FAD-binding subunit: glcE (MAE_44320); glycolate dehydrogenase iron-sulfur subunit: glcF (MAE_44310).
* Glycolate <=> Glyoxylate. Glycolate + Acceptor <=> Glyoxylate + Reduced acceptor (R00476, EC 1.1.99.14). Catalysed by glycolate dehydrogenase FAD-linked subunit: glcD; glycolate dehydrogenase FAD-binding subunit: glcE; glycolate dehydrogenase iron-sulfur subunit: glcF.
* Pyruvate <=> Phosphoenolpyruvate. ATP + Pyruvate <=> ADP + Phosphoenolpyruvate (R00200, EC 2.7.1.40). Catalysed by pyruvate kinase: MAE_03940, MAE_27980, MAE_55440.
* Pyruvate <=> Acetyl-CoA. Pyruvate + CoA + NAD+ <=> Acetyl-CoA + CO2 + NADH + H+ (R00209, EC 1.2.1.104). Catalysed by pyruvate dehydrogenase E1 component subunit alpha: MAE_44510; pyruvate dehydrogenase E1 component subunit beta: acoB (MAE_05620); dihydrolipoyl dehydrogenase: MAE_50450; pyruvate dehydrogenase E2 component (dihydrolipoyllysine-residue acetyltransferase): MAE_59640.
* Pyruvate + Succinate semialdehyde <=> 2,4-Dihydroxyhept-2-enedioate. Succinate semialdehyde + Pyruvate <=> 2,4-Dihydroxyhept-2-enedioate (R01647, EC 4.1.2.52). Catalysed by 4-hydroxy-2-oxoheptanedioate aldolase: MAE_37250.
* Succinate semialdehyde <=> Succinate. Succinate semialdehyde + NAD+ + H2O <=> Succinate + NADH + H+ (R00713, EC 1.2.1.16). Catalysed by succinate-semialdehyde dehydrogenase / glutarate-semialdehyde dehydrogenase: MAE_25340.
* Succinate semialdehyde <=> Succinate. Succinate semialdehyde + NADP+ + H2O <=> Succinate + NADPH + H+ (R00714, EC 1.2.1.16, 1.2.1.79). Catalysed by succinate-semialdehyde dehydrogenase / glutarate-semialdehyde dehydrogenase: MAE_25340.
* L-Glutamate <=> L-Glutamine. 2 L-Glutamate + 2 Oxidized ferredoxin <=> L-Glutamine + 2-Oxoglutarate + 2 Reduced ferredoxin + 2 H+ (R00021, EC 1.4.7.1). Catalysed by glutamate synthase (ferredoxin): gltB (MAE_07560), glsF (MAE_29110).
* L-Glutamate <=> L-Glutamine. 2 L-Glutamate + NADP+ <=> L-Glutamine + 2-Oxoglutarate + NADPH + H+ (R00114, EC 1.4.1.13). Catalysed by glutamate synthase (NADPH) small chain: gltD.
* 2-Oxoglutarate <=> Succinyl-CoA. 2-Oxoglutarate + CoA + NAD+ <=> Succinyl-CoA + CO2 + NADH + H+ (R08549, EC 1.2.1.105). Catalysed by dihydrolipoyl dehydrogenase: MAE_50450.
* L-Glutamate <=> 4-Aminobutanoate. L-Glutamate <=> 4-Aminobutanoate + CO2 (R00261, EC 4.1.1.15). Catalysed by glutamate decarboxylase: MAE_41860.
* L-Glutamate <=> L-Glutamyl-tRNA(Glu). tRNA(Glu) + L-Glutamate + ATP <=> L-Glutamyl-tRNA(Glu) + Diphosphate + AMP (R05578, EC 6.1.1.17). Catalysed by glutamyl-tRNA synthetase: gltX (MAE_52690).
* L-Glutamyl-tRNA(Glu) <=> (S)-4-Amino-5-oxopentanoate. L-Glutamyl-tRNA(Glu) + NADPH + H+ <=> (S)-4-Amino-5-oxopentanoate + tRNA(Glu) + NADP+ (R04109, EC 1.2.1.70). Catalysed by glutamyl-tRNA reductase: hemA (MAE_30010).
* (S)-4-Amino-5-oxopentanoate <=> 5-Aminolevulinate. 5-Aminolevulinate <=> (S)-4-Amino-5-oxopentanoate (R02272, EC 5.4.3.8). Catalysed by glutamate-1-semialdehyde 2,1-aminomutase: hemL (MAE_38680).
* 5-Aminolevulinate <=> Porphobilinogen. 2 5-Aminolevulinate <=> Porphobilinogen + 2 H2O (R00036, EC 4.2.1.24). Catalysed by porphobilinogen synthase: hemB (MAE_22850), hemB (MAE_39770).
* Porphobilinogen <=> Hydroxymethylbilane. 4 Porphobilinogen + H2O <=> Hydroxymethylbilane + 4 Ammonia (R00084, EC 2.5.1.61). Catalysed by hydroxymethylbilane synthase: hemC (MAE_42680).
* Hydroxymethylbilane <=> Uroporphyrinogen III. Hydroxymethylbilane <=> Uroporphyrinogen III + H2O (R03165, EC 4.2.1.75). Catalysed by uroporphyrinogen III methyltransferase / synthase: hemD (MAE_55370).
* Uroporphyrinogen III <=> Precorrin 2. 2 S-Adenosyl-L-methionine + Uroporphyrinogen III <=> 2 S-Adenosyl-L-homocysteine + Precorrin 2 (R03194, EC 2.1.1.107). Catalysed by uroporphyrin-III C-methyltransferase: MAE_47270; uroporphyrinogen III methyltransferase / synthase: hemD.
* Isocitrate <=> 2-Oxoglutarate. Isocitrate + NAD+ <=> 2-Oxoglutarate + CO2 + NADH + H+ (R00709, EC 1.1.1.41). Catalysed by isocitrate dehydrogenase (NAD+): leuB (MAE_15570).
* 3-Phospho-D-glycerate <=> 3-Phosphonooxypyruvate. 3-Phospho-D-glycerate + NAD+ <=> 3-Phosphonooxypyruvate + NADH + H+ (R01513, EC 1.1.1.95). Catalysed by D-3-phosphoglycerate dehydrogenase / 2-oxoglutarate reductase: serA (MAE_50690).
* D-Fructose 6-phosphate <=> D-Erythrose 4-phosphate. D-Fructose 6-phosphate + Orthophosphate <=> Acetyl phosphate + D-Erythrose 4-phosphate + H2O (R00761, EC 4.1.2.22). Catalysed by xylulose-5-phosphate/fructose-6-phosphate phosphoketolase: MAE_34870.
* D-Fructose 6-phosphate <=> D-Fructose 1,6-bisphosphate. Diphosphate + D-Fructose 6-phosphate <=> Orthophosphate + D-Fructose 1,6-bisphosphate (R00764, EC 2.7.1.90). Catalysed by ATP-dependent phosphofructokinase / diphosphate-dependent phosphofructokinase: MAE_38160, MAE_52710.
* D-Ribose 5-phosphate <=> 5-Phospho-alpha-D-ribose 1-diphosphate. ATP + D-Ribose 5-phosphate <=> AMP + 5-Phospho-alpha-D-ribose 1-diphosphate (R01049, EC 2.7.6.1). Catalysed by ribose-phosphate pyrophosphokinase: MAE_23600.
* L-Serine <=> O-Acetyl-L-serine. L-Serine + Acetyl-CoA <=> O-Acetyl-L-serine + CoA (R00586, EC 2.3.1.30). Catalysed by serine O-acetyltransferase: cysE (MAE_13920), cysE (MAE_33980), MAE_41580, cysE (MAE_45840).
* Hydrogen sulfide + O-Acetyl-L-serine <=> Acetate + L-Cysteine. O-Acetyl-L-serine + Hydrogen sulfide <=> L-Cysteine + Acetate (R00897, EC 2.5.1.47). Catalysed by cysteine synthase: cysK (MAE_13930), cysM (MAE_43170), cysK (MAE_51690), cysK (MAE_60310).
* L-Serine <=> 5,10-Methylenetetrahydromethanopterin. L-Serine + 5,6,7,8-Tetrahydromethanopterin <=> 5,10-Methylenetetrahydromethanopterin + Glycine + H2O (R09099, EC 2.1.2.1). Catalysed by glycine hydroxymethyltransferase: glyA.
* 2-Phospho-D-glycerate <=> 3-Phospho-D-glycerate (R01518, EC 5.4.2.12). Catalysed by 2,3-bisphosphoglycerate-independent phosphoglycerate mutase: MAE_32370.
* alpha-D-Glucose 6-phosphate <=> beta-D-Fructose 6-phosphate (R02740, EC 5.3.1.9). Catalysed by glucose-6-phosphate isomerase: MAE_16590.
* 4-Hydroxybenzoate <=> Phenol. 4-Hydroxybenzoate <=> Phenol + CO2 (R01238, EC 4.1.1.61). Catalysed by flavin prenyltransferase: ubiX (MAE_48090).
* S-(Hydroxymethyl)glutathione <=> S-Formylglutathione. S-(Hydroxymethyl)glutathione + NAD+ <=> S-Formylglutathione + NADH + H+ (R06983, EC 1.1.1.284). Catalysed by S-(hydroxymethyl)glutathione dehydrogenase / alcohol dehydrogenase: MAE_21280.
* L-Aspartate 4-semialdehyde <=> (2S,4S)-4-Hydroxy-2,3,4,5-tetrahydrodipicolinate. L-Aspartate 4-semialdehyde + Pyruvate <=> (2S,4S)-4-Hydroxy-2,3,4,5-tetrahydrodipicolinate + H2O (R10147, EC 4.3.3.7). Catalysed by 4-hydroxy-tetrahydrodipicolinate synthase: dapA (MAE_62680).
* Urea <=> HCO3- + Ammonia. Urea + 2 H2O <=> HCO3- + 2 Ammonia (R13420, EC 3.5.1.5). Catalysed by urease subunit alpha: ureC (MAE_61330); urease subunit beta: ureB (MAE_45230); urease subunit gamma: ureA (MAE_45220).
* Ammonia <=> L-Glutamine. ATP + L-Glutamate + Ammonia <=> ADP + Orthophosphate + L-Glutamine (R00253, EC 6.3.1.2). Catalysed by glutamine synthetase: glnN (MAE_09050), glnA (MAE_19270).
* Acrylic acid <=> Acrylamide. Acrylic acid + Ammonia <=> Acrylamide + H2O (R05551, EC 3.5.1.4). Catalysed by amidase: MAE_45950.
* 3'-Phosphoadenylyl sulfate <=> Adenylyl sulfate. 3'-Phosphoadenylyl sulfate + H2O <=> Adenylyl sulfate + Orthophosphate (R00508, EC 3.1.3.7). Catalysed by 3'(2'), 5'-bisphosphate nucleotidase: MAE_12590.
* Thiosulfate <=> Sulfite. Thiosulfate + Cyanide ion <=> Sulfite + Thiocyanate (R01931, EC 2.8.1.1). Catalysed by thiosulfate/3-mercaptopyruvate sulfurtransferase: MAE_51650, MAE_59020.
* D-Glucose 1-phosphate <=> UDP-glucose. UTP + D-Glucose 1-phosphate <=> Diphosphate + UDP-glucose (R00289, EC 2.7.7.9). Catalysed by UTP---glucose-1-phosphate uridylyltransferase: MAE_44870.
* UDP-glucose <=> UDP-glucuronate. UDP-glucose + H2O + 2 NAD+ <=> UDP-glucuronate + 2 NADH + 2 H+ (R00286, EC 1.1.1.22). Catalysed by UDPglucose 6-dehydrogenase: MAE_18150.
* Ethanol <=> Acetaldehyde. Ethanol + NADP+ <=> Acetaldehyde + NADPH + H+ (R00746, EC 1.1.1.2). Catalysed by alcohol/geraniol dehydrogenase (NADP+): MAE_49470.
* Ethanol <=> Acetaldehyde. Ethanol + NAD+ <=> Acetaldehyde + NADH + H+ (R00754, EC 1.1.1.1). Catalysed by S-(hydroxymethyl)glutathione dehydrogenase / alcohol dehydrogenase: MAE_21280; acetaldehyde dehydrogenase / alcohol dehydrogenase: MAE_49340.
* D-Fructose 1-phosphate <=> Glycerone phosphate. D-Fructose 1-phosphate <=> Glycerone phosphate + D-Glyceraldehyde (R02568, EC 4.1.2.13). Catalysed by fructose-bisphosphate aldolase, class II: fbaA.
* beta-D-Glucose <=> beta-D-Glucose 6-phosphate. ATP + beta-D-Glucose <=> ADP + beta-D-Glucose 6-phosphate (R01600, EC 2.7.1.2). Catalysed by glucokinase: MAE_27160; glucokinase: MAE_18450.
* alpha-D-Glucose <=> alpha-D-Glucose 6-phosphate. ATP + alpha-D-Glucose <=> ADP + alpha-D-Glucose 6-phosphate (R01786, EC 2.7.1.2). Catalysed by glucokinase: MAE_27160; glucokinase: MAE_18450.
* D-Glucose 1-phosphate <=> alpha-D-Glucose 6-phosphate (R00959, EC 5.4.2.2). Catalysed by phosphoglucomutase: MAE_52320.
* Butanal <=> Butanoyl-CoA. Butanal + CoA + NAD+ <=> Butanoyl-CoA + NADH + H+ (R01172, EC 1.2.1.10). Catalysed by acetaldehyde dehydrogenase / alcohol dehydrogenase: MAE_49340.
* Pyridoxine <=> Pyridoxal. Pyridoxine + NADP+ <=> Pyridoxal + NADPH + H+ (R01708, EC 1.1.1.65). Catalysed by pyridoxine 4-dehydrogenase: MAE_37350.
* Pyridoxamine <=> Pyridoxal. Pyridoxamine + H2O + Oxygen <=> Pyridoxal + Ammonia + Hydrogen peroxide (R01710, EC 1.4.3.5). Catalysed by pyridoxamine 5'-phosphate oxidase: pdxH (MAE_57790).
* Pyridoxine <=> Pyridoxal. Pyridoxine + Oxygen <=> Pyridoxal + Hydrogen peroxide (R01711, EC 1.4.3.5). Catalysed by pyridoxamine 5'-phosphate oxidase: pdxH.
* L-Homoserine <=> O-Phospho-L-homoserine. ATP + L-Homoserine <=> ADP + O-Phospho-L-homoserine (R01771, EC 2.7.1.39). Catalysed by homoserine kinase: thrB (MAE_16940).
* O-Phospho-L-homoserine <=> L-Threonine. O-Phospho-L-homoserine + H2O <=> L-Threonine + Orthophosphate (R01466, EC 4.2.3.1). Catalysed by threonine synthase: MAE_17060, thrC (MAE_59370).
* L-Homoserine <=> L-Aspartate 4-semialdehyde. L-Homoserine + NAD+ <=> L-Aspartate 4-semialdehyde + NADH + H+ (R01773, EC 1.1.1.3). Catalysed by homoserine dehydrogenase: thrA (MAE_45060).
* L-Homoserine <=> L-Aspartate 4-semialdehyde. L-Homoserine + NADP+ <=> L-Aspartate 4-semialdehyde + NADPH + H+ (R01775, EC 1.1.1.3). Catalysed by homoserine dehydrogenase: thrA.
* L-Homoserine <=> O-Succinyl-L-homoserine. Succinyl-CoA + L-Homoserine <=> CoA + O-Succinyl-L-homoserine (R01777, EC 2.3.1.46). Catalysed by homoserine O-acetyltransferase/O-succinyltransferase: MAE_51790.
* (S)-Lactate <=> Pyruvate. (S)-Lactate + NAD+ <=> Pyruvate + NADH + H+ (R00703, EC 1.1.1.27). Catalysed by L-lactate dehydrogenase: MAE_05340.
* LL-2,6-Diaminoheptanedioate <=> meso-2,6-Diaminoheptanedioate (R02735, EC 5.1.1.7). Catalysed by diaminopimelate epimerase: dapF (MAE_59440).
* meso-2,6-Diaminoheptanedioate <=> L-Lysine. meso-2,6-Diaminoheptanedioate <=> L-Lysine + CO2 (R00451, EC 4.1.1.20). Catalysed by diaminopimelate decarboxylase: lysA (MAE_25400).
* Geraniol <=> Geranial. Geraniol + NADP+ <=> Geranial + NADPH + H+ (R03581, EC 1.1.1.183). Catalysed by alcohol/geraniol dehydrogenase (NADP+): MAE_49470.
* 2,3,4,5-Tetrahydrodipicolinate <=> (2S,4S)-4-Hydroxy-2,3,4,5-tetrahydrodipicolinate. 2,3,4,5-Tetrahydrodipicolinate + NAD+ + H2O <=> (2S,4S)-4-Hydroxy-2,3,4,5-tetrahydrodipicolinate + NADH + H+ (R04198, EC 1.17.1.8). Catalysed by 4-hydroxy-tetrahydrodipicolinate reductase: dapB (MAE_14590).
* 2,3,4,5-Tetrahydrodipicolinate <=> (2S,4S)-4-Hydroxy-2,3,4,5-tetrahydrodipicolinate. 2,3,4,5-Tetrahydrodipicolinate + NADP+ + H2O <=> (2S,4S)-4-Hydroxy-2,3,4,5-tetrahydrodipicolinate + NADPH + H+ (R04199, EC 1.17.1.8). Catalysed by 4-hydroxy-tetrahydrodipicolinate reductase: dapB.
* Protoanemonin <=> cis-Acetylacrylate. Protoanemonin + H2O <=> cis-Acetylacrylate (R05510, EC 3.1.1.45). Catalysed by carboxymethylenebutenolidase: MAE_06360.
* N-Succinyl-LL-2,6-diaminoheptanedioate <=> N-Succinyl-2-L-amino-6-oxoheptanedioate. N-Succinyl-LL-2,6-diaminoheptanedioate + 2-Oxoglutarate <=> N-Succinyl-2-L-amino-6-oxoheptanedioate + L-Glutamate (R04475, EC 2.6.1.17). Catalysed by acetylornithine/N-succinyldiaminopimelate aminotransferase: argD (MAE_15720).
* cis-4-Carboxymethylenebut-2-en-4-olide <=> 2-Maleylacetate. cis-4-Carboxymethylenebut-2-en-4-olide + H2O <=> 2-Maleylacetate (R03893, EC 3.1.1.45). Catalysed by carboxymethylenebutenolidase: MAE_06360.
* Chloroacetaldehyde <=> Chloroacetic acid. Chloroacetaldehyde + NAD+ + H2O <=> Chloroacetic acid + NADH + H+ (R05286, EC 1.2.1.3). Catalysed by aldehyde dehydrogenase (NAD+): MAE_01980.
* Chloroacetic acid <=> Glycolate. Chloroacetic acid + H2O <=> Glycolate + Hydrochloric acid (R05287, EC 3.8.1.3). Catalysed by haloacetate dehalogenase: MAE_40040.
* trans-3-Chloro-2-propene-1-ol <=> trans-3-Chloroallyl aldehyde. trans-3-Chloro-2-propene-1-ol + NAD+ <=> trans-3-Chloroallyl aldehyde + NADH + H+ (R05233, EC 1.1.1.1). Catalysed by S-(hydroxymethyl)glutathione dehydrogenase / alcohol dehydrogenase: MAE_21280; acetaldehyde dehydrogenase / alcohol dehydrogenase: MAE_49340.
* trans-3-Chloroallyl aldehyde <=> trans-3-Chloroacrylic acid. trans-3-Chloroallyl aldehyde + H2O <=> trans-3-Chloroacrylic acid + 2 H+ (R05237, EC 1.2.1.3). Catalysed by aldehyde dehydrogenase (NAD+): MAE_01980.
* cis-3-Chloro-2-propene-1-ol <=> cis-3-Chloroallyl aldehyde. cis-3-Chloro-2-propene-1-ol + NAD+ <=> cis-3-Chloroallyl aldehyde + NADH + H+ (R05234, EC 1.1.1.1). Catalysed by S-(hydroxymethyl)glutathione dehydrogenase / alcohol dehydrogenase: MAE_21280; acetaldehyde dehydrogenase / alcohol dehydrogenase: MAE_49340.
* cis-3-Chloroallyl aldehyde <=> cis-3-Chloroacrylic acid. cis-3-Chloroallyl aldehyde + H2O <=> cis-3-Chloroacrylic acid + 2 H+ (R05238, EC 1.2.1.3). Catalysed by aldehyde dehydrogenase (NAD+): MAE_01980.
* cis-2-Chloro-4-carboxymethylenebut-2-en-1,4-olide <=> 2-Chloromaleylacetate. cis-2-Chloro-4-carboxymethylenebut-2-en-1,4-olide + H2O <=> 2-Chloromaleylacetate (R05511, EC 3.1.1.45). Catalysed by carboxymethylenebutenolidase: MAE_06360.
* trans-4-Carboxymethylenebut-2-en-4-olide <=> 2-Maleylacetate. trans-4-Carboxymethylenebut-2-en-4-olide + H2O <=> 2-Maleylacetate (R06838, EC 3.1.1.45). Catalysed by carboxymethylenebutenolidase: MAE_06360.
* 1-Carboxybiuret <=> Urea-1,3-dicarboxylate. 1-Carboxybiuret + H2O <=> Urea-1,3-dicarboxylate + Ammonia (R12333, EC 3.5.1.131). Catalysed by 1-carboxybiuret hydrolase: MAE_24190.
* 2,5-Dichloro-carboxymethylenebut-2-en-4-olide <=> 2,5-Dichloro-4-oxohex-2-enedioate. 2,5-Dichloro-carboxymethylenebut-2-en-4-olide + H2O <=> 2,5-Dichloro-4-oxohex-2-enedioate (R06835, EC 3.1.1.45). Catalysed by carboxymethylenebutenolidase: MAE_06360.
* 1-Hydroxymethylnaphthalene <=> 1-Naphthaldehyde. 1-Hydroxymethylnaphthalene + NAD+ <=> 1-Naphthaldehyde + NADH + H+ (R06917, EC 1.1.1.1). Catalysed by S-(hydroxymethyl)glutathione dehydrogenase / alcohol dehydrogenase: MAE_21280; acetaldehyde dehydrogenase / alcohol dehydrogenase: MAE_49340.
* (2-Naphthyl)methanol <=> 2-Naphthaldehyde. (2-Naphthyl)methanol + NAD+ <=> 2-Naphthaldehyde + NADH + H+ (R06927, EC 1.1.1.1). Catalysed by S-(hydroxymethyl)glutathione dehydrogenase / alcohol dehydrogenase: MAE_21280; acetaldehyde dehydrogenase / alcohol dehydrogenase: MAE_49340.
* 2-Phenylacetamide <=> Phenylacetic acid. 2-Phenylacetamide + H2O <=> Phenylacetic acid + Ammonia (R02540, EC 3.5.1.4). Catalysed by amidase: MAE_45950.
* Benzamide <=> Benzoate. Benzamide + H2O <=> Benzoate + Ammonia (R05590, EC 3.5.1.4). Catalysed by amidase: MAE_45950.
* Trinitrotoluene <=> 4-Hydroxylamino-2,6-dinitrotoluene. Trinitrotoluene + 2 NADPH + 2 H+ <=> 4-Hydroxylamino-2,6-dinitrotoluene + 2 NADP+ + H2O (R08014, EC 1.-.-.-). Catalysed by N-ethylmaleimide reductase: MAE_36410.
* Trinitrotoluene <=> 4-Hydroxylamino-2,6-dinitrotoluene. Trinitrotoluene + 2 NADH + 2 H+ <=> 4-Hydroxylamino-2,6-dinitrotoluene + 2 NAD+ + H2O (R08017, EC 1.-.-.-). Catalysed by N-ethylmaleimide reductase: MAE_36410.
* Trinitrotoluene <=> 2-Hydroxylamino-4,6-dinitrotoluene. Trinitrotoluene + 2 NADH + 2 H+ <=> 2-Hydroxylamino-4,6-dinitrotoluene + 2 NAD+ + H2O (R08042, EC 1.-.-.-). Catalysed by N-ethylmaleimide reductase: MAE_36410.
* Nerol <=> cis-Citral. Nerol + NADP+ <=> cis-Citral + NADPH + H+ (R08083, EC 1.1.1.183). Catalysed by alcohol/geraniol dehydrogenase (NADP+): MAE_49470.
* 5-Fluoromuconolactone <=> 2-Maleylacetate. 5-Fluoromuconolactone + H2O <=> 2-Maleylacetate + Hydrofluoric acid (R08120, EC 3.1.1.45). Catalysed by carboxymethylenebutenolidase: MAE_06360.
* 4-Fluoromuconolactone <=> 2-Maleylacetate. 4-Fluoromuconolactone + H2O <=> 2-Maleylacetate + Hydrofluoric acid (R08121, EC 3.1.1.45). Catalysed by carboxymethylenebutenolidase: MAE_06360.
* 2,3,5-Trichlorodienelactone <=> 2,3,5-Trichloromaleylacetate. 2,3,5-Trichlorodienelactone + H2O <=> 2,3,5-Trichloromaleylacetate (R09136, EC 3.1.1.45). Catalysed by carboxymethylenebutenolidase: MAE_06360.
* 3-Chloro-2-methyldienelactone <=> 3-Chloro-2-methylmaleylacetate. 3-Chloro-2-methyldienelactone + H2O <=> 3-Chloro-2-methylmaleylacetate (R09220, EC 3.1.1.45). Catalysed by carboxymethylenebutenolidase: MAE_06360.
* 2-Chloro-5-methyl-cis-dienelactone <=> 2-Chloro-5-methylmaleylacetate. 2-Chloro-5-methyl-cis-dienelactone + H2O <=> 2-Chloro-5-methylmaleylacetate (R09222, EC 3.1.1.45). Catalysed by carboxymethylenebutenolidase: MAE_06360.
* Methanesulfonic acid <=> Sulfite. Methanesulfonic acid + Reduced FMN + Oxygen <=> FMN + Sulfite + H2O + Formaldehyde (R10206, EC 1.14.14.34, 1.14.14.5). Catalysed by FMN reductase: MAE_29800; alkanesulfonate monooxygenase: MAE_29700.

Other genes on the map:
* MAE_29720: alkanesulfonate monooxygenase [K17228; EC 1.14.14.35]
* MAE_29750: alkanesulfonate monooxygenase [K17228; EC 1.14.14.35]

Modules complete in this genome:
* Pentose phosphate pathway (Pentose phosphate cycle) (M00004)
* Pentose phosphate pathway, oxidative phase, glucose-6P => ribulose-5P (M00006)
* Pentose phosphate pathway, non-oxidative phase, fructose-6P => ribose-5P (M00007)
* Assimilatory sulfate reduction, sulfate => H2S (M00176)
* Assimilatory nitrate reduction, nitrate => ammonia (M00531)
* Phosphate acetyltransferase-acetate kinase pathway, acetyl-CoA => acetate (M00579)
* CAM (Crassulacean acid metabolism), dark (M00168)
* Reductive pentose phosphate cycle (Calvin cycle) (M00165)

Related pathways:
* Glycolysis / Gluconeogenesis; Citrate cycle (TCA cycle); Pentose phosphate pathway; Pentose and glucuronate interconversions; Fructose and mannose metabolism; Ascorbate and aldarate metabolism; Purine metabolism; Glycine, serine and threonine metabolism; Lysine biosynthesis; Lysine degradation; Tyrosine metabolism; Phenylalanine metabolism; Chlorocyclohexane and chlorobenzene degradation; Fluorobenzoate degradation; Inositol phosphate metabolism; Pyruvate metabolism; Toluene degradation; Chloroalkane and chloroalkene degradation; Naphthalene degradation; Aminobenzoate degradation; Glyoxylate and dicarboxylate metabolism; Nitrotoluene degradation; Styrene degradation; Methane metabolism; Carbon fixation by Calvin cycle; Other carbon fixation pathways; Vitamin B6 metabolism; Nicotinate and nicotinamide metabolism; Atrazine degradation; Pinene, camphor and geraniol degradation; Nitrogen metabolism; Sulfur metabolism
